bin_19_unicycler (gzampieri/coco_paper): Butanoate metabolism
Organism: an organism or community that the file does not name
3 reactions and 1 gene.
The model file names no subsystems; reactions are grouped by the subsystem or pathway that their identifiers have in BiGG, VMH, KEGG or MetaCyc, so a group may be only a fragment of its pathway.

1. Butyrate kinase (BUTKr), EC 2.7.2.7
   ATP + Butyrate (n-C4:0) → ADP + Butanoyl phosphate  (cytosol)
   Genes: bin_19_unicycler__11_14

2. Phosphate butyryltransferase (PBUTT), EC 2.3.1.19
   Butanoyl-CoA + Phosphate ⇌ Coenzyme A + Butanoyl phosphate  (cytosol)

3. HCO3 equilibration reaction (HCO3E), EC 4.2.1.1
   CO2 + H2O ⇌ H+ + Bicarbonate  (cytosol)
   Genes: none (spontaneous)